# Biosynthesis of unsaturated fatty acids - Actinoplanes sp. SE50/110
KEGG pathway ase01040
Organism: Actinoplanes sp. SE50/110 (Prokaryotes > Bacteria > Actinomycetota > Actinoplanes)
Genes are placed on KEGG's reference pathway by orthology. The organism may not use every step.
Class: Metabolism > Lipid metabolism

[Reactions]
* (6Z,9Z,12Z,15Z,18Z,21Z)-Tetracosahexaenoyl-CoA => (2E,6Z,9Z,12Z,15Z,18Z,21Z)-Tetracosaheptaenoyl-CoA. (6Z,9Z,12Z,15Z,18Z,21Z)-Tetracosahexaenoyl-CoA + Oxygen <=> (2E,6Z,9Z,12Z,15Z,18Z,21Z)-Tetracosaheptaenoyl-CoA + Hydrogen peroxide (R07934, EC 1.3.3.6). Catalysed by acyl-CoA oxidase: ACPL_5569.
* (6Z,9Z,12Z,15Z,18Z)-Tetracosapentaenoyl-CoA => (2E,6Z,9Z,12Z,15Z,18Z)-Tetracosahexaenoyl-CoA. (6Z,9Z,12Z,15Z,18Z)-Tetracosapentaenoyl-CoA + Oxygen <=> (2E,6Z,9Z,12Z,15Z,18Z)-Tetracosahexaenoyl-CoA + Hydrogen peroxide (R07950, EC 1.3.3.6). Catalysed by acyl-CoA oxidase: ACPL_5569.
* Palmitoyl-CoA => Hexadecanoic acid. Palmitoyl-CoA + H2O <=> CoA + Hexadecanoic acid (R01274, EC 3.1.2.20). Catalysed by acyl-CoA thioesterase II: tesB (ACPL_1816).
* Links Stearoyl-CoA and Oleoyl-CoA. Stearoyl-CoA + NADPH + H+ + Oxygen <=> Oleoyl-CoA + NADP+ + 2 H2O (R12048, EC 1.14.19.-). Catalysed by NADPH-dependent stearoyl-CoA 9-desaturase: ACPL_5397; stearoyl-CoA 9-desaturase NADPH oxidoreductase: ACPL_5396.
